Path2Models BMID000000141619: Phenylalanine metabolism
Organism: Amycolicicoccus subflavus (strain DSM 45089 / DQS3-9A1)
27 reactions and 72 genes.
The model assigns no subsystems; reactions are grouped by the KEGG pathway of their KEGG reaction, so a group may be only a fragment of its pathway. Arrows are two-way because the pipeline did not curate directions.

1. R04376, EC 1.13.11.16
   H(+) + 2-Hydroxy-6-oxonona-2,4-diene-1,9-dioate ⇌ dioxygen + 3-(2,3-dihydroxyphenyl)propanoate  (intracellular)
   Genes: AS9A_0167
   KEGG R04376

2. 3-(3-hydroxyphenyl)propanoate,NADH:oxygen oxidoreductase (2-hydroxylating), EC 1.14.13.127
   H2O + NAD(+) + 3-(2,3-dihydroxyphenyl)propanoate ⇌ H(+) + NADH(2-) + 3-(3-hydroxyphenyl)propanoate + dioxygen  (intracellular)
   Genes: AS9A_0161 or AS9A_2775 or AS9A_2861
   KEGG R06786

3. (2E)-3-(3-hydroxyphenyl)prop-2-enoate,NADH:oxygen oxidoreductase (2-hydroxylating), EC 1.14.13.127
   H(+) + NADH(2-) + 3-coumarate + dioxygen ⇌ 2,3-dihydroxy-trans-cinnamate + H2O + NAD(+)  (intracellular)
   Genes: AS9A_0161 or AS9A_2775 or AS9A_2861
   KEGG R06787

4. R06788, EC 1.13.11.16
   H(+) + 2-hydroxy-6-ketononatrienedioate ⇌ 2,3-dihydroxy-trans-cinnamate + dioxygen  (intracellular)
   Genes: AS9A_0167
   KEGG R06788

5. Phenethylamine:oxygen oxidoreductase (deaminating), EC 1.4.3.21, 1.4.3.22, 1.4.3.4, 1.4.3.6
   H2O + dioxygen + phenylethylamine ⇌ NH4(+) + hydrogen peroxide + phenylacetaldehyde  (intracellular)
   Genes: AS9A_2292 or AS9A_2924 or MetaCyc_GH9R_2956_MONOMER
   KEGG R02613

6. 2-phenylacetamide amidohydrolase, EC 3.5.1.4
   H(+) + H2O + 2-phenylacetamide ⇌ H(+) + NH4(+) + phenylacetate  (intracellular)
   Genes: AS9A_1874 or AS9A_3645
   KEGG R02540

7. L-phenylalanine:NAD+ oxidoreductase (deaminating), EC 1.4.1.20, 1.4.1.9
   H2O + NAD(+) + L-phenylalanine ⇌ H(+) + NADH(2-) + NH4(+) + keto-phenylpyruvate  (intracellular)
   Genes: AS9A_0178 or AS9A_1241 or AS9A_1439
   KEGG R00688

8. Phenylethylalcohol:NAD+ oxidoreductase, EC 1.1.1.1, 1.1.1.90
   H(+) + NADH(2-) + phenylacetaldehyde ⇌ 2-phenylethanol + NAD(+)  (intracellular)
   Genes: AS9A_4422 or MetaCyc_GH9R_13_MONOMER or MetaCyc_GH9R_2147_MONOMER or MetaCyc_GH9R_2186_MONOMER or MetaCyc_GH9R_2205_MONOMER or MetaCyc_GH9R_3364_MONOMER or MetaCyc_GH9R_4347_MONOMER or MetaCyc_GH9R_4364_MONOMER or MetaCyc_GH9R_4510_MONOMER
   KEGG R02611

9. trans-cinnamate,NADH:oxygen oxidoreductase (2,3-hydroxylating), EC 1.14.12.19
   H(+) + NADH(2-) + dioxygen + (2E)-3-phenylprop-2-enoate ⇌ (2E)-3-(cis-5,6-dihydroxycyclohexa-1,3-dien-1-yl)prop-2-enoate + NAD(+)  (intracellular)
   Genes: AS9A_0977 or AS9A_1008 or AS9A_2814 or AS9A_4288
   KEGG R06783

10. 3-phenylpropanoate,NADH:oxygen oxidoreductase (2,3-hydroxylating), EC 1.14.12.19
   H(+) + NADH(2-) + 3-phenylpropionate + dioxygen ⇌ 3-(cis-5,6-dihydroxycyclohexa-1,3-dienyl)propanoate + NAD(+)  (intracellular)
   Genes: AS9A_0977 or AS9A_1008 or AS9A_2814 or AS9A_4288
   KEGG R06782

11. (S)-3-hydroxyacyl-CoA:NAD+ oxidoreductase, EC 1.1.1.157, 1.1.1.35
   H(+) + NADH(2-) + 3-oxoadipyl-CoA(5-) ⇌ 3-hydroxyadipyl-CoA + NAD(+)  (intracellular)
   Genes: AS9A_0606 or AS9A_4312 or AS9A_0799 or AS9A_2650 or MetaCyc_GH9R_58_MONOMER or MetaCyc_GH9R_619_MONOMER or MetaCyc_GH9R_1761_MONOMER or MetaCyc_GH9R_4351_MONOMER
   KEGG R06941

12. (3S)-3-hydroxyacyl-CoA hydro-lyase, EC 4.2.1.17
   H2O + 2,3-didehydroadipoyl-CoA ⇌ 3-hydroxyadipyl-CoA  (intracellular)
   Genes: AS9A_0443 or AS9A_0864 or AS9A_0943 or AS9A_0958 or AS9A_0990 or AS9A_2490 or AS9A_2603 or AS9A_2974 or AS9A_3231 or AS9A_3429 or AS9A_3430 or AS9A_0799 or AS9A_2650
   KEGG R06942

13. acetaldehyde:NAD+ oxidoreductase (CoA-acetylating), EC 1.2.1.10
   H(+) + NADH(2-) + acetyl-CoA(4-) ⇌ CoA + acetaldehyde + NAD(+)  (intracellular)
   Genes: AS9A_0171 or AS9A_1019 or MetaCyc_GH9R_175_MONOMER or MetaCyc_GH9R_730_MONOMER or MetaCyc_GH9R_1010_MONOMER or MetaCyc_GH9R_1036_MONOMER or MetaCyc_GH9R_1440_MONOMER or MetaCyc_GH9R_2258_MONOMER or MetaCyc_GH9R_2299_MONOMER or MetaCyc_GH9R_2502_MONOMER or MetaCyc_GH9R_2545_MONOMER or MetaCyc_GH9R_2734_MONOMER or MetaCyc_GH9R_2750_MONOMER or MetaCyc_GH9R_2773_MONOMER or MetaCyc_GH9R_3039_MONOMER
   KEGG R00228

14. 4-hydroxy-2-oxopentanoate pyruvate-lyase (acetaldehyde-forming), EC 4.1.3.39
   pyruvate + acetaldehyde ⇌ 4-hydroxy-2-oxopentanoate  (intracellular)
   Genes: AS9A_0172 or AS9A_1020 or MetaCyc_GH9R_176_MONOMER or MetaCyc_GH9R_1037_MONOMER
   KEGG R00750

15. Phenylacetaldehyde:NAD+ oxidoreductase, EC 1.2.1.39, 1.2.1.5
   H2O + phenylacetaldehyde + NAD(+) ⇌ 2 H(+) + NADH(2-) + phenylacetate  (intracellular)
   Genes: MetaCyc_GH9R_2502_MONOMER
   KEGG R02536

16. Phenylacetate:CoA ligase, EC 6.2.1.-, 6.2.1.30
   diphosphate(3-) + AMP + phenylacetyl-CoA(4-) ⇌ CoA + ATP + phenylacetate  (intracellular)
   KEGG R02539

17. L-Phenylalanine:oxygen oxidoreductase (deaminating), EC 1.4.3.2
   H2O + dioxygen + L-phenylalanine ⇌ NH4(+) + keto-phenylpyruvate + hydrogen peroxide  (intracellular)
   Genes: AS9A_0178 or AS9A_1241 or AS9A_1439
   KEGG R00689

18. Phenylpyruvate:oxygen oxidoreductase (hydroxylating,decarboxylating), EC 1.13.11.27
   CO(2) + (2-hydroxyphenyl)acetate ⇌ keto-phenylpyruvate + dioxygen  (intracellular)
   Genes: AS9A_2764 or MetaCyc_GH9R_2478_MONOMER or MetaCyc_GH9R_2796_MONOMER
   KEGG R01372

19. L-Phenylalanine:oxygen 2-oxidoreductase (decarboxylating), EC 1.11.1.21, 1.11.1.7
   dioxygen + L-phenylalanine ⇌ CO(2) + 2-phenylacetamide  (intracellular)
   Genes: AS9A_2372
   KEGG R00698

20. L-phenylalanine carboxy-lyase (phenylethylamine-forming), EC 4.1.1.28, 4.1.1.53
   H(+) + L-phenylalanine ⇌ CO(2) + phenylethylamine  (intracellular)
   KEGG R00699

21. phenylacetyl-CoA:oxygen oxidoreductase (1,2-epoxidizing), EC 1.14.13.149
   H2O + 2-(1,2-epoxy-1,2-dihydrophenyl)acetyl-CoA + NADP(+) ⇌ H(+) + dioxygen + phenylacetyl-CoA(4-) + NADPH  (intracellular)
   Genes: MetaCyc_GH9R_3107_MONOMER
   KEGG R09838

22. L-Phenylalanine:2-oxoglutarate aminotransferase, EC 2.6.1.1, 2.6.1.24, 2.6.1.42, 2.6.1.5, 2.6.1.57, 2.6.1.58, 2.6.1.60, 2.6.1.7, 2.6.1.9
   2-oxoglutarate + L-phenylalanine ⇌ keto-phenylpyruvate + L-glutamate  (intracellular)
   Genes: AS9A_0178 or AS9A_1241 or AS9A_1439 or MetaCyc_GH9R_223_MONOMER or MetaCyc_GH9R_4132_MONOMER
   KEGG R00694

23. L-phenylalanine:pyruvate aminotransferase, EC 2.6.1.58
   pyruvate + L-phenylalanine ⇌ keto-phenylpyruvate + L-alanine zwitterion  (intracellular)
   Genes: AS9A_0178 or AS9A_1241 or AS9A_1439
   KEGG R00692

24. 2-(1,2-epoxy-1,2-dihydrophenyl)acetyl-CoA isomerase, EC 5.3.3.18
   oxepin-CoA ⇌ 2-(1,2-epoxy-1,2-dihydrophenyl)acetyl-CoA  (intracellular)
   Genes: AS9A_3078 or MetaCyc_GH9R_4041_MONOMER
   KEGG R09837

25. 2-oxepin-2(3H)-ylideneacetyl-CoA hydrolyase, EC 3.7.1.16
   H2O + oxepin-CoA ⇌ 3-oxo-5,6-dehydrosuberyl-CoA semialdehyde  (intracellular)
   KEGG R09836

26. 3-oxo-5,6-dehydrosuberyl-CoA semialdehyde:NADP+ oxidoreductase, EC 1.17.1.7
   H2O + 3-oxo-5,6-dehydrosuberyl-CoA semialdehyde + NADP(+) ⇌ 2 H(+) + 3-oxo-5,6-dehydrosuberyl-CoA + NADPH  (intracellular)
   KEGG R09820

27. R09839
   CoA + 3-oxo-5,6-dehydrosuberyl-CoA ⇌ acetyl-CoA(4-) + 2,3-didehydroadipoyl-CoA  (intracellular)
   Genes: AS9A_3078
   KEGG R09839

Genes: AS9A_0172, AS9A_1020, MetaCyc_GH9R_176_MONOMER, MetaCyc_GH9R_1037_MONOMER, AS9A_0167, AS9A_0161, AS9A_2775, AS9A_2861, AS9A_2292, AS9A_2924, MetaCyc_GH9R_2956_MONOMER, AS9A_2764, MetaCyc_GH9R_2478_MONOMER, MetaCyc_GH9R_2796_MONOMER, AS9A_0178, AS9A_1241, AS9A_1439, MetaCyc_GH9R_223_MONOMER, MetaCyc_GH9R_4132_MONOMER, AS9A_4422, MetaCyc_GH9R_13_MONOMER, MetaCyc_GH9R_2147_MONOMER, MetaCyc_GH9R_2186_MONOMER, MetaCyc_GH9R_2205_MONOMER, MetaCyc_GH9R_3364_MONOMER, MetaCyc_GH9R_4347_MONOMER, MetaCyc_GH9R_4364_MONOMER, MetaCyc_GH9R_4510_MONOMER, AS9A_1874, AS9A_3645, AS9A_0977, AS9A_1008, AS9A_2814, AS9A_4288, AS9A_2372, AS9A_3078, MetaCyc_GH9R_4041_MONOMER, AS9A_0443, AS9A_0864, AS9A_0943, AS9A_0958, AS9A_0990, AS9A_2490, AS9A_2603, AS9A_2974, AS9A_3231, AS9A_3429, AS9A_3430, AS9A_0799, AS9A_2650, AS9A_0606, AS9A_4312, MetaCyc_GH9R_58_MONOMER, MetaCyc_GH9R_619_MONOMER, MetaCyc_GH9R_1761_MONOMER, MetaCyc_GH9R_4351_MONOMER, AS9A_0171, AS9A_1019, MetaCyc_GH9R_175_MONOMER, MetaCyc_GH9R_730_MONOMER, MetaCyc_GH9R_1010_MONOMER, MetaCyc_GH9R_1036_MONOMER, MetaCyc_GH9R_1440_MONOMER, MetaCyc_GH9R_2258_MONOMER, MetaCyc_GH9R_2299_MONOMER, MetaCyc_GH9R_2502_MONOMER, MetaCyc_GH9R_2545_MONOMER, MetaCyc_GH9R_2734_MONOMER, MetaCyc_GH9R_2750_MONOMER, MetaCyc_GH9R_2773_MONOMER, MetaCyc_GH9R_3039_MONOMER, MetaCyc_GH9R_3107_MONOMER